Pathway: Nicotinate and nicotinamide metabolism - Labrenzia sp. PHM005
KEGG pathway labp00760
Organism: Labrenzia sp. PHM005 (Prokaryotes > Bacteria > Alphaproteobacteria > Labrenzia)
Genes are placed on KEGG's reference pathway by orthology. The organism may not use every step.
Class: Metabolism > Metabolism of cofactors and vitamins

NAD biosynthesis, aspartate => quinolinate => NAD (module M00115, complete in this genome):
1. L-Aspartate => Iminoaspartate. L-Aspartate + Oxygen <=> Iminoaspartate + Hydrogen peroxide (R00481, EC 1.4.3.16). Catalysed by L-aspartate oxidase: FJ695_25975.
2. Iminoaspartate => Quinolinate. Quinolinate + 2 H2O + Orthophosphate <=> Iminoaspartate + Glycerone phosphate (R04292, EC 2.5.1.72). Catalysed by quinolinate synthase: nadA (FJ695_25980).
3. Quinolinate => Nicotinate D-ribonucleotide. Nicotinate D-ribonucleotide + Diphosphate + CO2 <=> Quinolinate + 5-Phospho-alpha-D-ribose 1-diphosphate (R03348, EC 2.4.2.19). Catalysed by nicotinate-nucleotide pyrophosphorylase (carboxylating): FJ695_25970.
4. Nicotinate D-ribonucleotide <=> Deamino-NAD+. ATP + Nicotinate D-ribonucleotide <=> Diphosphate + Deamino-NAD+ (R03005, EC 2.7.7.18). Catalysed by nicotinate-nucleotide adenylyltransferase: FJ695_01210.
5. Deamino-NAD+ => NAD+. ATP + Deamino-NAD+ + Ammonia <=> AMP + Diphosphate + NAD+ (R00189, EC 6.3.1.5). Catalysed by NAD+ synthase: FJ695_20760.

Further reactions:
* Maleic acid <=> Fumarate (R01087, EC 5.2.1.1). Catalysed by maleate isomerase: FJ695_06525, FJ695_21910.
* Succinate semialdehyde => Succinate. Succinate semialdehyde + NAD+ + H2O <=> Succinate + NADH + H+ (R00713, EC 1.2.1.16). Catalysed by succinate-semialdehyde dehydrogenase / glutarate-semialdehyde dehydrogenase: FJ695_19525, FJ695_09965.
* Succinate semialdehyde => Succinate. Succinate semialdehyde + NADP+ + H2O <=> Succinate + NADPH + H+ (R00714, EC 1.2.1.16, 1.2.1.79). Catalysed by succinate-semialdehyde dehydrogenase / glutarate-semialdehyde dehydrogenase: FJ695_19525, FJ695_09965.
* Nicotinate D-ribonucleotide => Nicotinate D-ribonucleoside. Nicotinate D-ribonucleotide + H2O <=> Nicotinate D-ribonucleoside + Orthophosphate (R03346, EC 3.1.3.5). Catalysed by 5'/3'-nucleotidase: surE (FJ695_17800); 5'-nucleotidase / UDP-sugar diphosphatase: FJ695_24350.
* Nicotinate D-ribonucleoside <=> Nicotinate. Nicotinate D-ribonucleoside + Orthophosphate <=> Nicotinate + alpha-D-Ribose 1-phosphate + H+ (R02295, EC 2.4.2.1). Catalysed by purine-nucleoside phosphorylase: FJ695_00725.
* Deamino-NAD+ => Nicotinate D-ribonucleotide. Deamino-NAD+ + H2O <=> AMP + Nicotinate D-ribonucleotide (R03004, EC 3.6.1.22, 3.6.1.9). Catalysed by NAD+ diphosphatase: nudC (FJ695_01975); nucleoside triphosphate diphosphatase: mazG (FJ695_18860).
* NAD+ => Nicotinamide D-ribonucleotide. NAD+ + H2O <=> AMP + Nicotinamide D-ribonucleotide (R00103, EC 3.6.1.22, 3.6.1.9). Catalysed by NAD+ diphosphatase: nudC; nucleoside triphosphate diphosphatase: mazG.
* Nicotinamide D-ribonucleotide <=> NAD+. ATP + Nicotinamide D-ribonucleotide <=> Diphosphate + NAD+ (R00137, EC 2.7.7.18). Catalysed by nicotinate-nucleotide adenylyltransferase: FJ695_01210.
* NAD+ => NADP+. ATP + NAD+ <=> ADP + NADP+ (R00104, EC 2.7.1.23). Catalysed by NAD+ kinase: FJ695_14850.
* NAD+ => Nicotinamide. NAD+ + Histone N6-acetyl-L-lysine + H2O <=> Nicotinamide + Histone-L-lysine + O-Acetyl-ADP-ribose + H+ (R10633, EC 2.3.1.286). Catalysed by NAD-dependent protein deacetylase/lipoamidase: FJ695_17280.
* NAD+ => Nicotinamide. NAD+ + Protein N6-acetyl-L-lysine + H2O <=> Nicotinamide + Protein lysine + O-Acetyl-ADP-ribose + H+ (R10634, EC 2.3.1.286). Catalysed by NAD-dependent protein deacetylase/lipoamidase: FJ695_17280.
* NAD+ <=> NADP+. NADPH + NAD+ + H+ <=> NADP+ + NADH + H+ (R13176, EC 7.1.1.1). Catalysed by proton-translocating NAD(P)+ transhydrogenase subunit alpha: FJ695_27825; proton-translocating NAD(P)+ transhydrogenase subunit beta: FJ695_27820.
* Nicotinamide D-ribonucleotide => Nicotinate D-ribonucleotide. Nicotinamide D-ribonucleotide + H2O <=> Nicotinate D-ribonucleotide + Ammonia (R02322, EC 3.5.1.42). Catalysed by nicotinamide-nucleotide amidase: FJ695_18925.
* Nicotinamide D-ribonucleotide => Nicotinamide-beta-riboside. Nicotinamide D-ribonucleotide + H2O <=> Nicotinamide-beta-riboside + Orthophosphate (R02323, EC 3.1.3.5). Catalysed by 5'/3'-nucleotidase: surE; 5'-nucleotidase / UDP-sugar diphosphatase: FJ695_24350.
* Nicotinamide-beta-riboside <=> Nicotinamide. Nicotinamide-beta-riboside + Orthophosphate <=> Nicotinamide + alpha-D-Ribose 1-phosphate (R02294, EC 2.4.2.1). Catalysed by purine-nucleoside phosphorylase: FJ695_00725.

Modules complete in this genome:
* NAD biosynthesis, aspartate => quinolinate => NAD (M00115)
